Ustilago Maydis Genome-Scale Metabolic Model (iAMB-RWTH-Aachen/Ustilago_maydis-GEM): UDP-N-acetyl-D-glucosamine biosynthesis II
Organism: Mycosarcoma maydis
4 reactions and 4 genes.

1. L-GLN-FRUCT-6-P-AMINOTRANS-RXN-FRUCTOSE-6P/GLN//CPD-13469/GLT.31., EC 2.6.1.16
   beta-D-fructofuranose 6-phosphate + L-glutamine → alpha-D-glucosamine 6-phosphate + L-glutamate  (cytoplasm)
   Genes: um03199

2. Acetyl-CoA:D-glucosamine-6-phosphate N-acetyltransferase, EC 2.3.1.4
   alpha-D-glucosamine 6-phosphate + acetyl-CoA → N-acetyl-D-glucosamine 6-phosphate + H+ + CoA  (cytoplasm)
   Genes: um11638

3. N-Acetyl-D-glucosamine 1-phosphate 1,6-phosphomutase, EC 5.4.2.3
   N-acetyl-D-glucosamine 6-phosphate → N-acetyl-alpha-D-glucosamine 1-phosphate  (cytoplasm)
   Genes: um04983

4. UTP:N-acetyl-alpha-D-glucosamine-1-phosphate uridylyltransferase, EC 2.7.7.23
   H+ + N-acetyl-alpha-D-glucosamine 1-phosphate + UTP → UDP-N-acetyl-alpha-D-glucosamine + diphosphate  (cytoplasm)
   Genes: um11497